One subsystem of 1206745.3 (emmamglass/PATHGENN), a genome-scale metabolic model of Helicobacter cinaedi CCUG 18818 = ATCC BAA-847: 6 reactions and 9 genes.
The model file names no subsystems; reactions are grouped by the subsystem or pathway that their identifiers have in BiGG, VMH, KEGG or MetaCyc, so a group may be only a fragment of its pathway.
Identifiers like hcb:HCBAA847_1724 are KEGG genes, often of other species, which seem to stand in for this genome's matching genes.

- (R)-S-Lactoylglutathione + H2O ⇌ GSH + D-Lactate + H+ in the cytosol. Glyoxalase Ii (EC 3.1.2.6), encoded by haxi:HAALTHF_35130n or hcb:HCBAA847_1724.
- H2O + Acetylphosphate → Phosphate + Acetate + H+ in the cytosol. Acylphosphatase (EC 3.6.1.7), encoded by psub:Pelsub_P2028 or hcp:HCN_1267.
- FAD + L-Malate ⇌ Oxaloacetate + FADH2 in the cytosol. (S)-Malate:(acceptor) oxidoreductase (EC 1.1.5.4), encoded by hcb:HCBAA847_1101.
- H2O + CO2 + Phosphoenolpyruvate ⇌ Phosphate + Oxaloacetate + H+ in the cytosol. Phosphoenolpyruvate Carboxylase (EC 4.1.1.31), encoded by hcb:HCBAA847_2306.
- NADP + L-Malate ⇌ NADPH + CO2 + Pyruvate in the cytosol. Malate Dehydrogenase (Oxaloacetate Decarboxylating) (Nadp+) (EC 1.1.1.40), encoded by hcp:HCN_0118.
- H2O + ATP + Pyruvate → Phosphate + AMP + Phosphoenolpyruvate + 3 H+ in the cytosol. ATP:pyruvate, water phosphotransferase (EC 2.7.9.2), encoded by hcb:HCBAA847_1053 or bsu:BSU35190.

Subsystem: Pyruvate metabolism